PURINE METABOLISM in an organism or community that the file does not name
Subsystem of reduced_model_S42 (LewisLabUCSD/iCHO3K), a genome-scale metabolic model of an organism or community that the file does not name. It holds 38 reactions and 39 genes.

- atp c10h12n5o13p3 [cytosol] + amp c10h12n5o7p [peroxisome] ⇌ amp c10h12n5o7p [cytosol] + atp c10h12n5o13p3 [peroxisome]. ATP/AMP transport, peroxisomal, encoded by Slc25a17.
- gtp c10h12n5o14p3 ⇌ diphosphate + 3',5'-cyclic gmp in the nucleus. EC 4.6.1.2 guanylate cyclase, encoded by LOC100755503 or LOC100760728 or (Gucy1a1 and Gucy1b1) or Npr1 or Npr2.
- h2o + amp c10h12n5o7p → phosphate + adenosine in the mitochondrion. Adenosine 5-monophosphate phosphohydrolase (mitochondrial) (EC 3.1.3.5), encoded by Nt5c2 or Nt5c1a or Nt5c3a or Nt5c or Nt5e or Nt5c1b or Nt5m.
- h2o + 2',3'-Cyclic AMP → H+ + 3'-amp(2-) in the lysosome. 2',3'-Cyclic AMP 3'-nucleotidohydrolase (lysosomal), encoded by Cnp.
- h2o + 3'-amp(2-) → phosphate + adenosine in the lysosome. 3'-nucleotidase (AMP), lysosome (EC 3.1.3.6), encoded by Acp2 or Acp3 or Acp6 or Acp5 or Acp4.
- H+ + h2o + adenosine → ammonium + inosine in the cytosol. Adenosine deaminase (EC 3.5.4.4), encoded by Ada.
- phosphate + inosine ⇌ alpha-d-ribose 1-phosphate + hypoxanthine in the cytosol. purine-nucleoside phosphorylase (Inosine) (EC 2.4.2.1, 2.4.2.15), encoded by Pnp.
- phosphate + deoxyinosine ⇌ 2-deoxy-d-ribose 1-phosphate + hypoxanthine in the cytosol. purine-nucleoside phosphorylase (Deoxyinosine) (EC 2.4.2.1, 2.4.2.4), encoded by Pnp.
- phosphate + deoxyadenosine ⇌ adenine + 2-deoxy-d-ribose 1-phosphate in the cytosol. purine-nucleoside phosphorylase (Deoxyadenosine) (EC 2.4.2.1), encoded by Pnp.
- phosphate + deoxyguanosine ⇌ 2-deoxy-d-ribose 1-phosphate + guanine in the cytosol. purine-nucleoside phosphorylase (Deoxyguanosine) (EC 2.4.2.1, 2.4.2.4), encoded by Pnp.
- phosphate + guanosine ⇌ alpha-d-ribose 1-phosphate + guanine in the cytosol. purine-nucleoside phosphorylase (Guanosine) (EC 2.4.2.1, 2.4.2.15), encoded by Pnp.
- h2o + o2 + hypoxanthine → hydrogen peroxide + xanthine in the cytosol. xanthine oxidase (hypoxanthine) (EC 1.17.3.2), encoded by Xdh.
- h2o + NAD+ + xanthine → H+ + NADH + urate c5h4n4o3 in the cytosol. xanthine dehydrogenase (EC 1.17.1.4), encoded by Xdh.
- hydrogen peroxide + urate c5h4n4o3 ⇌ urea ch4n2o + alloxan in the cytosol. RE2888, encoded by Tpo or Prdx6.
- h2o + o2 + xanthine → hydrogen peroxide + urate c5h4n4o3 in the cytosol. xanthine  oxidase (EC 1.17.3.2), encoded by Xdh.
- H+ + h2o + adenosine → ammonium + inosine in the extracellular space. Adenosine deaminase, extracellular (EC 3.5.4.4), encoded by Ada.
- h2o + l-glutamine + 5-phospho-alpha-d-ribose 1-diphosphate → diphosphate + l-glutamate(1-) + 5-phospho-beta-d-ribosylamine in the cytosol. glutamine phosphoribosyldiphosphate amidotransferase (EC 2.4.2.14), encoded by Ppat.
- atp c10h12n5o13p3 + glycine + 5-phospho-beta-d-ribosylamine → H+ + phosphate + adp c10h12n5o10p2 + n1-(5-phospho-d-ribosyl)glycinamide in the cytosol. phosphoribosylglycinamide synthase (EC 6.3.4.13), encoded by Gart.
- 10-formyltetrahydrofolate + n1-(5-phospho-d-ribosyl)glycinamide → H+ + 5,6,7,8-tetrahydrofolate + n2-formyl-n1-(5-phospho-d-ribosyl)glycinamide in the cytosol. phosphoribosylglycinamide formyltransferase (EC 2.1.2.2), encoded by Gart.
- atp c10h12n5o13p3 + h2o + l-glutamine + n2-formyl-n1-(5-phospho-d-ribosyl)glycinamide → H+ + l-glutamate(1-) + phosphate + adp c10h12n5o10p2 + 2-(formamido)-n1-(5-phospho-d-ribosyl)acetamidine in the cytosol. phosphoribosylformylglycinamidine synthase (EC 6.3.5.3), encoded by Pfas.
- atp c10h12n5o13p3 + 2-(formamido)-n1-(5-phospho-d-ribosyl)acetamidine → 2 H+ + phosphate + adp c10h12n5o10p2 + 5-amino-1-(5-phospho-d-ribosyl)imidazole in the cytosol. 2-(Formamido)-N1-(5-phosphoribosyl)acetamidine cyclo-ligase (ADP-forming) Purine metabolism EC:6.3.3.1, encoded by Gart.
- co2 + 5-amino-1-(5-phospho-d-ribosyl)imidazole ⇌ H+ + 5-amino-1-(5-phospho-d-ribosyl)imidazole-4-carboxylate in the cytosol. phosphoribosylaminoimidazole carboxylase (EC 4.1.1.21), encoded by Paics.
- l-aspartate(1-) + atp c10h12n5o13p3 + 5-amino-1-(5-phospho-d-ribosyl)imidazole-4-carboxylate ⇌ H+ + phosphate + adp c10h12n5o10p2 + (s)-2-[5-amino-1-(5-phospho-d-ribosyl)imidazole-4-carboxamido]succinate in the cytosol. phosphoribosylaminoimidazolesuccinocarboxamide synthase, encoded by Paics.
- (s)-2-[5-amino-1-(5-phospho-d-ribosyl)imidazole-4-carboxamido]succinate → fumarate + 5-amino-1-(5-phospho-d-ribosyl)imidazole-4-carboxamide in the cytosol. adenylosuccinate lyase, encoded by Adsl.
- 5-amino-1-(5-phospho-d-ribosyl)imidazole-4-carboxamide + 10-formyltetrahydrofolate ⇌ 5,6,7,8-tetrahydrofolate + 5-formamido-1-(5-phospho-d-ribosyl)imidazole-4-carboxamide in the cytosol. phosphoribosylaminoimidazolecarboxamide formyltransferase (EC 2.1.2.3), encoded by Atic.
- 5-formamido-1-(5-phospho-d-ribosyl)imidazole-4-carboxamide → h2o + imp c10h11n4o8p in the cytosol. IMP cyclohydrolase (EC 2.1.2.3, 3.5.4.10), encoded by Atic.
- h2o + imp c10h11n4o8p → phosphate + inosine in the cytosol. 5'-nucleotidase (IMP) (EC 3.1.3.5, 3.1.3.99), encoded by Nt5c2 or Nt5c1b or Nt5c1a or Nt5c3a or Nt5e.
- ammonium + NADP+ + imp c10h11n4o8p ⇌ 2 H+ + NADPH + gmp c10h12n5o8p in the cytosol. NADH:Guanosine-5-Phosphate Oxidoreductase (Deaminating), encoded by Gmpr2 or Gmpr.
- h2o + damp(2-) → phosphate + 2-deoxyadenosine in the lysosome. 5'-nucleotidase (dAMP), lysosome (EC 3.1.3.5, 3.1.3.89), encoded by Acp2 or Acp3 or Acp6 or Acp5.
- h2o + amp c10h12n5o7p → phosphate + adenosine in the lysosome. 5'-nucleotidase (AMP), lysosome (EC 3.1.3.5), encoded by Acp2 or Acp3 or Acp6 or Acp5.
- h2o + DGMP → phosphate + deoxyguanosine in the lysosome. 5'-nucleotidase (dGMP), lysosomal (EC 3.1.3.5, 3.1.3.89), encoded by Acp2 or Acp3 or Acp6 or Acp5.
- h2o + gmp c10h12n5o8p → phosphate + guanosine in the lysosome. 5'-nucleotidase (GMP), lysosome (EC 3.1.3.5), encoded by Acp2 or Acp3 or Acp6 or Acp5.
- h2o + diphosphate → H+ + 2 phosphate in the peroxisome. Pyrophosphate phosphohydrolase EC:3.6.1.1, encoded by Ppa1 or Lhpp or LOC100756805.
- diphosphate + amp c10h12n5o7p ⇌ adenine + 5-phospho-alpha-d-ribose 1-diphosphate in the extracellular space. AMP:pyrophosphate phosphoribosyltransferase Purine metabolism EC:2.4.2.7 (EC 2.4.2.8), encoded by Hprt1 and Aprt.
- h2o + gtp c10h12n5o14p3 → H+ + diphosphate + gmp c10h12n5o8p in the cytosol. Guanosine 5-triphosphate pyrophosphohydrolase Purine metabolism EC:3.6.1.19, encoded by Itpa.
- h2o + o2 + hypoxanthine → hydrogen peroxide + xanthine in the peroxisome. xanthine oxidase (EC 1.17.3.2), encoded by Xdh.
- h2o + NAD+ + xanthine → H+ + NADH + urate c5h4n4o3 in the peroxisome. xanthine dehydrogenase, peroxisomal (EC 1.17.1.4), encoded by Xdh.
- h2o + o2 + xanthine → hydrogen peroxide + urate c5h4n4o3 in the peroxisome. xanthine oxidase,peroxisomal (EC 1.17.3.2), encoded by Xdh.

Genes: Slc25a17, LOC100755503, LOC100760728, Gucy1a1, Gucy1b1, Npr1, Npr2, Gart, Nt5c2, Nt5c1a, Nt5c3a, Nt5c, Nt5e, Nt5c1b, Nt5m, Cnp, Acp2, Acp3, Acp6, Acp5, Acp4, Ada, Adsl, Atic, Paics, Ppat, Pfas, Pnp, Ppa1, Lhpp, LOC100756805, Hprt1, Aprt, Itpa, Gmpr2, Gmpr, Tpo, Prdx6, Xdh